# Biotin metabolism - Haloplanus rubicundus CBA1113
KEGG pathway haj00780
Organism: Haloplanus rubicundus CBA1113 (Prokaryotes > Archaea > Methanobacteriota > Haloplanus)
Projected from a reference pathway through KEGG orthologs, so not all of it need apply to this organism.
Class: Metabolism > Metabolism of cofactors and vitamins

Reactions
3-Ketoglutaryl-[acp] methyl ester => 3-Hydroxyglutaryl-[acp] methyl ester. 3-Ketoglutaryl-[acp] methyl ester + NADPH + H+ <=> 3-Hydroxyglutaryl-[acp] methyl ester + NADP+ (R10116, EC 1.1.1.100). Catalysed by 3-oxoacyl-[acyl-carrier protein] reductase: DU500_00340, DU500_01085, DU500_01535, DU500_11280, fabG (DU500_15530), DU500_17840.
3-Ketopimeloyl-[acp] methyl ester => 3-Hydroxypimeloyl-[acp] methyl ester. 3-Ketopimeloyl-[acp] methyl ester + NADPH + H+ <=> 3-Hydroxypimeloyl-[acp] methyl ester + NADP+ (R10120, EC 1.1.1.100). Catalysed by 3-oxoacyl-[acyl-carrier protein] reductase: DU500_00340, DU500_01085, DU500_01535, DU500_11280, fabG, DU500_17840.
Biotin => Biotinyl-5'-AMP. ATP + Biotin <=> Diphosphate + Biotinyl-5'-AMP (R01074, EC 6.3.4.15). Catalysed by BirA family transcriptional regulator, biotin operon repressor / biotin---[acetyl-CoA-carboxylase] ligase: DU500_11125.
Biotinyl-5'-AMP => Holo-[carboxylase]. Biotinyl-5'-AMP + Apo-[carboxylase] <=> AMP + Holo-[carboxylase] (R05145, EC 6.3.4.15). Catalysed by BirA family transcriptional regulator, biotin operon repressor / biotin---[acetyl-CoA-carboxylase] ligase: DU500_11125.
